Ribosome - Ehrlichia ruminantium Welgevonden (South Africa)
KEGG pathway eru03010
Organism: Ehrlichia ruminantium Welgevonden (South Africa) (Prokaryotes > Bacteria > Alphaproteobacteria > Ehrlichia)
Derived from the reference map by orthology, which does not show that the pathway is active here.
Class: Genetic Information Processing > Translation

Genes:
* rpsA (Erum6120): 30S ribosomal protein S1 [K02945]
* rpsB (Erum5090): 30S ribosomal protein S2 [K02967]
* rpsC (Erum6010): 30S ribosomal protein S3 [K02982]
* rpsD (Erum1940): 30S ribosomal protein S4 [K02986]
* rpsE (Erum5910): 30S ribosomal protein S5 [K02988]
* rpsF (Erum6870): 30S ribosomal protein S6 [K02990]
* rpsG (Erum1640): 30S ribosomal protein S7 [K02992]
* rpsH (Erum5940): 30S ribosomal protein S8 [K02994]
* rpsI (Erum7820): 30S ribosomal protein S9 [K02996]
* rpsJ (Erum6080): 30S ribosomal protein S10 [K02946]
* rpsK (Erum5860): 30S ribosomal protein S11 [K02948]
* rpsL (Erum1630): 30S ribosomal protein S12 [K02950]
* rpsM (Erum5870): 30S ribosomal protein S13 [K02952]
* rpsN (Erum5950): 30S ribosomal protein S14 [K02954]
* rpsO (Erum3530): 30S ribosomal protein S15 [K02956]
* rpsP (Erum1320): 30S ribosomal protein S16 [K02959]
* rpsQ (Erum5990): 30S ribosomal protein S17 [K02961]
* rpsR (Erum6860): 30S ribosomal protein S18 [K02963]
* rpsS (Erum6030): 30S ribosomal protein S19 [K02965]
* rpsT (Erum0480): 30S ribosomal protein S20 [K02968]
* possible_rpsU (Erum1530): putative 30S ribosomal protein S21 [K02970]
* rplA (Erum1690): 50S ribosomal protein L1 [K02863]
* rplB (Erum6040): 50S ribosomal protein L2 [K02886]
* rplC (Erum6070): 50S ribosomal protein L3 [K02906]
* rplD (Erum6060): 50S ribosomal protein L4 [K02926]
* rplE (Erum5960): 50S ribosomal protein L5 [K02931]
* rplF (Erum5930): 50S ribosomal protein L6 [K02933]
* rplL (Erum1710): 50S ribosomal protein L7/L12 [K02935]
* rplI (Erum6850): 50S ribosomal protein L9 [K02939]
* rplJ (Erum1700): 50S ribosomal protein L10 [K02864]
* rplK (Erum1680): 50S ribosomal protein L11 [K02867]
* rplM (Erum7810): 50S ribosomal protein L13 [K02871]
* rplN (Erum5980): 50S ribosomal protein L14 [K02874]
* rplO (Erum5900): 50S ribosomal protein L15 [K02876]
* rplP (Erum6000): 50S ribosomal protein L16 [K02878]
* rplQ (Erum5840): 50S ribosomal protein L17 [K02879]
* rplR (Erum5920): 50S ribosomal protein L18 [K02881]
* rplS (Erum8870): 50S ribosomal protein L19 [K02884]
* rplT (Erum1370): 50S ribosomal protein L20 [K02887]
* rplU (Erum4830): 50S Ribosomal protein L21 [K02888]
* rplV (Erum6020): 50S ribosomal protein L22 [K02890]
* rplW (Erum6050): 50S ribosomal protein L23 [K02892]
* rplX (Erum5970): 50S ribosomal protein L24 [K02895]
* probable_rplY (Erum0920): putative 50S ribosomal protein L25 [K02897]
* rpmA (Erum4820): 50S ribosomal protein L27 [K02899]
* rpmB (Erum5350): 50S ribosomal protein L28 [K02902]
* rpmC (Erum5991): 50S ribosomal protein L29 [K02904]
* rpmE (Erum7480): 50S ribosomal protein L31 [K02909]
* rpmF (Erum5740): 50S ribosomal protein L32 [K02911]
* rpmG (Erum2190): 50S ribosomal protein L33 [K02913]
* rpmH (Erum5791): 50S ribosomal protein L34 [K02914]
* rpmI (Erum1380): 50S ribosomal protein L35 [K02916]
* rpmJ (Erum3950): 50S ribosomal protein L36 [K02919]
* 16S_rRNA: 16S rRNA gene [K01977]
* 23S_rRNA: 23S rRNA gene [K01980]
* 5S_rRNA: 5S rRNA gene [K01985]
